One subsystem of reduced_model_WT_P2_Bio143 (LewisLabUCSD/iCHO3K), a genome-scale metabolic model of an organism or community that the file does not name: 70 reactions and 114 genes.

reaction | equation | compartment | EC | gene rule | PMID
Lactosylceramide 4-alpha-galactosyltransferase | galactosyl glucosyl ceramide + udpgalactose => H+ + udp c9h11n2o12p2 + trihexosyl ceramide | cytosol | - | A4galt | -
Alkaline Ceramidase 1 (Acer1) Or Alkaline Ceramidase 3 (Acer3) | h2o + n-acylsphingosine => r total + sphingosine cytosol | endoplasmic reticulum | - | Acer1 or Acer3 | -
Alkaline Ceramidase 2 (Acer2) Or Alkaline Ceramidase 3 (Acer3) | h2o + dihydroceramide => r total + sphinganine | Golgi apparatus | - | Acer2 or Acer3 | -
Alkaline Ceramidase 3 (Acer3) Or Alkaline Ceramidase 2 (Acer2) | h2o + phytoceramide => r total + phytosphingosine | Golgi apparatus | - | Acer3 or Acer2 | -
Alkaline Ceramidase 3 (Acer3) | h2o + phytoceramide => r total + phytosphingosine | endoplasmic reticulum | - | Acer3 | -
Arylsulfatase A | h2o + sulfatide galactocerebroside => H+ + sulfate + d-galactosyl-n-acylsphingosine | lysosome | - | Arsa | -
Galactocerebrosidase | h2o + d-galactosyl-n-acylsphingosine => d-galactose + n-acylsphingosine | lysosome | - | Galc | -
N-acylsphingosine amidohydrolase | h2o + n-acylsphingosine => rtotal c + sphingosine cytosol | lysosome | - | Asah1 | -
Beta-1,3-galactosyltransferase 3 | udp-n-acetyl-d-galactosamine + trihexosyl ceramide => H+ + udp c9h11n2o12p2 + globoside | Golgi apparatus | - | B3galnt1 | -
Beta-1,3-galactosyltransferase 5 | udpgalactose + globoside => H+ + udp c9h11n2o12p2 + galactosylgloboside | Golgi apparatus | - | B3galt5 | -
UDP-GlcNAc:betaGal beta-1,3-N-acetylglucosaminyltransferase 3, Golgi apparatus | udp-n-acetyl-d-glucosamine + galactosylgloboside => H+ + udp c9h11n2o12p2 + glcnac-gal globoside | Golgi apparatus | - | Gcnt3 or LOC100760161 or LOC100764057 | -
UDP-GlcNAc:betaGal beta-1,3-N-acetylglucosaminyltransferase 3, Golgi apparatus | udpgalactose + glcnac-gal globoside => H+ + udp c9h11n2o12p2 + gal-glcnac-gal globoside | Golgi apparatus | - | B4galt1 or B4galt2 or B4galt3 or B4galt4 | -
globoside alpha-1,3-N-acetylgalactosaminyltransferase 1 | udp-n-acetyl-d-galactosamine + globoside => H+ + udp c9h11n2o12p2 + alpha galnac globoside | Golgi apparatus | - | Gbgt1 | -
UDP-GlcNac:Betagal Beta-1, 3-N-Acetylglucosaminyltransferase 3, Golgi Apparatus | udpgalactose + d-glucosyl-n-acylsphingosine => H+ + udp c9h11n2o12p2 + galactosyl glucosyl ceramide | Golgi apparatus | - | B3gnt3 | -
Beta-1,4 N-acetylgalactosaminyltransferase | udp-n-acetyl-d-galactosamine + galactosyl glucosyl ceramide => H+ + udp c9h11n2o12p2 + gibberellin a2 | Golgi apparatus | - | B4galnt1 | -
Beta-1,3-galactosyltransferase 4 | udpgalactose + gibberellin a2 => H+ + udp c9h11n2o12p2 + gibberellin a1(1-) | Golgi apparatus | - | B3galt4 | -
CMP-N-acetylneuraminate-beta-galactosamide-alpha-2,3-sialyltransferase, Golgi apparatus | cmp-n-acetylneuraminate + gibberellin a1(1-) => H+ + cmp c9h12n3o8p + gm1b | Golgi apparatus | - | St3gal2 | -
Alpha-N-acetylgalactosaminide alpha-2,6-sialyltransferase 3 | cmp-n-acetylneuraminate + gm1b => H+ + cmp c9h12n3o8p + n-acetylneuraminosyl-d-galactosyl-n-acetyl-d-galactosaminyl-(n-acetylneuraminosyl)-d-galactosyl-d-glucosylceramide dianion | Golgi apparatus | - | St6galnac3 or St6galnac6 or St6galnac5 or St6galnac4 | -
Beta-galactoside alpha-2,3-sialyltransferase | cmp-n-acetylneuraminate + n-acetylneuraminosyl-d-galactosyl-n-acetyl-d-galactosaminyl-(n-acetylneuraminosyl)-d-galactosyl-d-glucosylceramide dianion => H+ + cmp c9h12n3o8p + gt1a | Golgi apparatus | - | St8sia5 | -
Lactosylceramide alpha-2,3-sialyltransferase, Golgi apparatus | galactosyl glucosyl ceramide + cmp-n-acetylneuraminate => H+ + cmp c9h12n3o8p + alpha-n-acetylneuraminosyl-(2->3)-beta-d-galactosyl-(1->4)-beta-d-glucosylceramide(1-); gm3 | Golgi apparatus | - | St3gal5 | -
Beta-galactoside alpha-2,3-sialyltransferase | cmp-n-acetylneuraminate + alpha-n-acetylneuraminosyl-(2->3)-beta-d-galactosyl-(1->4)-beta-d-glucosylceramide(1-); gm3 => H+ + cmp c9h12n3o8p + gd3 | Golgi apparatus | - | St8sia1 | -
Ganglioside O-acetylation | acetyl-coa + gd3 => CoA + 9-o-acetylated gd3 | Golgi apparatus | - | Slc33a1 | -
Beta-Galactosidase, Lysosomal | h2o + gd1b => d-galactose + gd2 | lysosome | - | Glb1 | -
Hexosaminidase A, Lysosomal | h2o + gd2 => n-acetyl-d-galactosamine + gd3 | lysosome | - | (Hexa and LOC100756663) or LOC100756951 or LOC100766960 | -
Galactosylceramide sulfotransferase | digalactosylceramide + 3'-phosphoadenosine 5'-phosphosulfate; (2r,3s,4r,5r)-5-(6-amino-9h-purin-9-yl)-4-hydroxy-2-({[(sulfonatooxy)phosphinato]oxy}methyl)oxolan-3-yl phosphate => H+ + adenosine 3',5'-bismonophosphate + digalactosylceramidesulfate | Golgi apparatus | 2.8.2.11 | Gal3st1 or Gal3st2 | -
Ganglioside O-acetylation | acetyl-coa + gd3 => CoA + 9-o-acetylated gd3 | cytosol | - | Slc33a1 | -
Ganglioside O-acetylation | acetyl-coa + gt3 => CoA + 9-o-acetylated gt3 | cytosol | - | Slc33a1 | -
Ganglioside O-acetylation | acetyl-coa + gt3 => CoA + 9-o-acetylated gt3 | Golgi apparatus | - | Slc33a1 | -
galactosidase, alpha | h2o + digalactosylceramide => d-galactose + d-galactosyl-n-acylsphingosine | lysosome | - | Gla | -
N-acetylgalactosaminidase, alpha- | H+ + udp c9h11n2o12p2 + alpha galnac globoside => udp-n-acetyl-d-galactosamine + globoside | lysosome | - | Naga | -
Sialidase, Lysosomal (Neu1) | h2o + alpha-n-acetylneuraminosyl-(2->3)-beta-d-galactosyl-(1->4)-beta-d-glucosylceramide(1-); gm3 => n-acetylneuraminate + galactosyl glucosyl ceramide | lysosome | - | Glb1 and Neu1 and Ctsa and Galns | -
Beta-galactosidase | h2o + galactosyl glucosyl ceramide => d-galactose + d-glucosyl-n-acylsphingosine | lysosome | - | (Galns and Glb1 and Ctsa) or (Glb1 and Ctsa) | -
Glucosylceramidase | h2o + d-glucosyl-n-acylsphingosine => d-glucose + n-acylsphingosine | lysosome | - | Gba1 | -
Sialidase, Cytosol (Neu2) | h2o + gt1b => n-acetylneuraminate + gd1b | cytosol | - | Neu2 | -
Sialidase, Cytosol (Neu2) | h2o + gd1b => n-acetylneuraminate + ganglioside gm1 | cytosol | - | Neu2 | -
Sialidase, Cytosol (Neu2) | h2o + ganglioside gm1 => n-acetylneuraminate + gibberellin a1(1-) | cytosol | - | Neu2 | -
Sialidase, Plasma Membrane (Neu3) | h2o + n-acetylneuraminosyl-d-galactosyl-n-acetyl-d-galactosaminyl-(n-acetylneuraminosyl)-d-galactosyl-d-glucosylceramide dianion => ganglioside gm1 + n-acetylneuraminate | extracellular space | - | Neu3 | -
Sialidase, Plasma Membrane (Neu3) | h2o + gd2 => n-acetyl-beta-d-galactosaminyl-(1->4)-[alpha-n-acetylneuraminosyl-(2->3)]-beta-d-galactosyl-beta-d-glucosyl-(1<->1)-ceramide anion + n-acetylneuraminate | extracellular space | - | Neu3 | -
Hexosaminidase A, Plasma Membrane | h2o + n-acetyl-beta-d-galactosaminyl-(1->4)-[alpha-n-acetylneuraminosyl-(2->3)]-beta-d-galactosyl-beta-d-glucosyl-(1<->1)-ceramide anion => n-acetyl-d-galactosamine + alpha-n-acetylneuraminosyl-(2->3)-beta-d-galactosyl-(1->4)-beta-d-glucosylceramide(1-); gm3 | extracellular space | - | (Hexa and LOC100756663) or LOC100756951 or (LOC100766960 and Gm2a) | -
Sialidase, Plasma Membrane (Neu3) | h2o + alpha-n-acetylneuraminosyl-(2->3)-beta-d-galactosyl-(1->4)-beta-d-glucosylceramide(1-); gm3 => galactosyl glucosyl ceramide + n-acetylneuraminate | extracellular space | - | Neu3 | -
Beta-Galactosidase, Plasma Membrane | h2o + galactosyl glucosyl ceramide => d-galactose + d-glucosyl-n-acylsphingosine | extracellular space | - | Glb1 | -
Sialidase, Nucleus (Neu3 Or Neu1) | h2o + n-acetylneuraminosyl-d-galactosyl-n-acetyl-d-galactosaminyl-(n-acetylneuraminosyl)-d-galactosyl-d-glucosylceramide dianion => n-acetylneuraminate + ganglioside gm1 | nucleus | - | Neu3 or Neu1 | -
Sialidase, Plasma Membrane (Neu3) | h2o + gm1b => n-acetylneuraminate + gibberellin a1(1-) | extracellular space | - | Neu3 | -
sphingoid base-phosphate phosphatase (sphinganine 1-phosphatase), endoplasmic reticulum | h2o + sphinganine 1 phosphate c18h39no5p => phosphate + sphinganine c18h40no2 | endoplasmic reticulum | 3.1.3, 3.1.3.-, 3.1.3.4 | Sgpp1 or Sgpp2 | -
sphingoid base-phosphate phosphatase (sphinganine 1-phosphatase), endoplasmic reticulum | h2o + sphingosine 1-phosphate => phosphate + sphingosine cytosol | endoplasmic reticulum | 3.1.3.4 | Sgpp1 or Sgpp2 | -
serine C-palmitoyltransferase | H+ + l-serine + palmitoyl-coa (n-c16:0coa) => co2 + CoA + 3 dehydrosphinganine c18h38no2 | cytosol | 2.3.1.50 | (Sptlc1 and Sptlc2) or (Sptlc1 and Sptlc3) | -
3-Dehydrosphinganine reductase | H+ + NADPH + 3 dehydrosphinganine c18h38no2 => NADP+ + sphinganine c18h40no2 | cytosol | 1.1.1.102 | Kdsr | -
Sphingosine N-Acyltransferase | sphinganine c18h40no2 + rtotal2coa c => H+ + CoA + dihydroceramide | cytosol | - | Cers4 or Cers5 or Cers2 or Cers3 or Cers6 or Cers1 | -
Sphingolipid C-4 Hydroxylase (Des2) | H+ + o2 + NADPH + dihydroceramide => h2o + NADP+ + phytoceramide | cytosol | - | Degs2 | -
HMR_0715 | H+ + o2 + NADPH + dihydroceramide => h2o + NADP+ + phytoceramide-pool | cytosol | - | Degs2 | -
Phytoceramide Amidohydrolase | H+ + h2o + phytoceramide-pool => r total 2 position + phytosphingosine | cytosol | - | Acer3 or Asah1 or Acer1 or Acer2 or Asah2 | -
Ceramidase | H+ + h2o + dihydroceramide <=> sphinganine c18h40no2 + r total 2 position | cytosol | - | Acer3 or Asah1 or Acer1 or Acer2 or Asah2 | -
sphingolipid long chain base kinase (sphinganine) | atp c10h12n5o13p3 + sphinganine c18h40no2 => H+ + adp c10h12n5o10p2 + sphinganine 1 phosphate c18h39no5p | cytosol | 2.7.1.91 | Sphk2 or Sphk1 | -
3-sn-phosphatidate phosphohydrolase Sphingolipid metabolism EC:3.1.3.4 | h2o + sphinganine 1 phosphate c18h39no5p => phosphate + sphinganine c18h40no2 | cytosol | - | Sgpp1 or Sgpp2 | -
Sphingosine Kinase 1 | atp c10h12n5o13p3 + phytosphingosine => H+ + adp c10h12n5o10p2 + phytosphingosine-1-phosphate | cytosol | - | Sphk1 | -
RE2675 | H+ + NADH + o2 + dihydroceramide => 2 h2o + NAD+ + n-acylsphingosine | cytosol | - | Degs1 | -
Ceramide kinase | atp c10h12n5o13p3 + n-acylsphingosine => H+ + adp c10h12n5o10p2 + ceramide 1-phosphate(2-) | cytosol | - | Cerk | -
Sphingosine N-Acyltransferase | H+ + CoA + n-acylsphingosine => sphingosine cytosol + rtotal2coa c | cytosol | - | Cers4 or Cers5 or Cers2 or Cers3 or Cers6 or Cers1 | -
sphingosine kinase 2 | atp c10h12n5o13p3 + sphingosine cytosol => H+ + adp c10h12n5o10p2 + sphingosine 1-phosphate | cytosol | 2.7.1.91 | Sphk2 or Sphk1 | -
sphinganine-1-phosphate palmitaldehyde-lyase | sphingosine 1-phosphate => ethanolamine phosphate c2h7no4p + hexadecenal | cytosol | - | Sgpl1 | -
hexadecanal:NADP+ delta2-oxidoreductase | H+ + NADPH + hexadecenal => NADP+ + hexadecanal c16h32o | cytosol | - | - | -
Sphingomyelin synthase (cho) | phosphatidylcholine + n-acylsphingosine => Diacylglycerol + sphingomyelin betaine | cytosol | - | Sgms1 or Sgms2 | -
Sphingomyelin Phosphodiesterase | h2o + sphingomyelin betaine => H+ + n-acylsphingosine + choline phosphate c5h13no4p | cytosol | - | Smpd3 or Smpd2 or Smpd4 or Smpd1 or Enpp7 | -
sphingomyelin deacylase | h2o + sphingomyelin betaine => rtotal c + sphingosylphosphorylcholine | cytosol | - | - | -
sphingomyelinase | h2o + sphingosylphosphorylcholine => H+ + choline phosphate c5h13no4p + sphingosine cytosol | cytosol | - | Smpd2 | -
Sphingosine-1-phosphate lyase | h2o + sphingosine 1-phosphate => H+ + hexadecanoate (n-c16:0) + ethanolamine phosphate c2h7no4p | endoplasmic reticulum | - | Sgpl1 | -
sphingomyelin phosphodiesterase 3, neutral membrane (neutral sphingomyelinase II) | h2o + sphingomyelin betaine => H+ + choline phosphate c5h13no4p + n-acylsphingosine | lysosome | - | Smpd1 | -
Sphingomyelin Synthase 1 Or Sphingomyelin Synthase 2 | n-acylsphingosine + phosphatidylcholine => sphingomyelin betaine + Diacylglycerol | Golgi apparatus | - | Sgms2 or Sgms1 | -
Ceramide glucosyltransferase | udpglucose + n-acylsphingosine => H+ + udp c9h11n2o12p2 + d-glucosyl-n-acylsphingosine | endoplasmic reticulum | - | Ugcg | -
HMR 0765 | d-glucosyl-n-acylsphingosine + udpgalactose => H+ + udp c9h11n2o12p2 + galactosyl glucosyl ceramide | endoplasmic reticulum | - | Glt8d1 or B4galt7 or Pigv or Pigb or Pomgnt1 or B4galt1 or Uggt2 or Galntl5 or Galnt7 or B4galt2 or A4gnt or B4galt6 or Glt8d2 or B4galt4 or LOC100760777 or Stt3a or Uggt1 or B4galnt3 or Pigm or Ogt or Gbgt1 or B3gnt7 or B4galt5 or B4galt3 or B3galt2 or B3galnt2 or Poglut1 or Stt3b or B4galnt2 or Mgat5b or B3gnt2 or B3galt1 or Fut9 or Fut10 or B3gntl1 or B3gnt4 or B3gnt5 or B3gnt8 or B3gnt3 or Fut7 or B3galt5 or B3glct or Fut4 or Fut11 or B3gnt6 or LOC100761532 or Mgat4d or B3gnt9 or Alg1 | -

Subsystem: SPHINGOLIPID METABOLISM